One subsystem of filtered-Reactions.tbl (DriesClose/Validation-PaRMMoSaHN), a genome-scale metabolic model of an organism or community that the file does not name: 6 reactions and 1 gene.

1. 4-hydroxybenzaldehyde:NAD+ oxidoreductase, EC 1.2.1.28
   H2O + NAD + p-Hydroxybenzaldehyde ⇌ 2 H+ + NADH + 4-Hydroxybenzoate  (cytosol)

2. Benzaldehyde:NAD+ oxidoreductase, EC 1.2.1.28
   H2O + NAD + Benzaldehyde ⇌ 2 H+ + NADH + Benzoate  (cytosol)
   Genes: HFBJIN_10130

3. p-Methylbenzaldehyde:NADP+ oxidoreductase, EC 1.2.1.7
   H2O + NADP + p-Tolualdehyde ⇌ 2 H+ + NADPH + Toluate  (cytosol)
   Genes: HFBJIN_10130

4. rxn03934, EC 1.2.1.7
   H2O + NADP + o-Tolualdehyde ⇌ 2 H+ + NADPH + o-Toluate  (cytosol)
   Genes: HFBJIN_10130

5. rxn03935, EC 1.2.1.7
   H2O + NADP + m-Tolualdehyde ⇌ 2 H+ + NADPH + m-toluate  (cytosol)
   Genes: HFBJIN_10130

6. 3-hydroxybenzaldehyde:NAD+ oxidoreductase, EC 1.2.1.28
   H2O + NAD + 3-Hydroxybenzaldehyde ⇌ 2 H+ + NADH + 3-Hydroxybenzoate  (cytosol)

Subsystem: benzoate biosynthesis II (CoA-independent, non-beta-oxidative)